Reactions with no subsystem in Helicobacter pylori GAM105Ai
Subsystem of AGORA2 Helicobacter pylori GAM105Ai, a genome-scale metabolic model of Helicobacter pylori GAM105Ai, version 2.01. It holds 1 reaction.

reaction | equation | compartment | EC | gene rule | PMID
bio1 | 0.0030965 10-Formyltetrahydrofolate + 0.0030965 2-Demethylmenaquinone 8 + 0.0030965 5-Methyltetrahydrofolate + 0.0030965 acyl carrier protein + 0.025011 Peptidoglycan polymer (n subunits) + 0.0030965 Adenosylcobalamin + 0.42793 L-alanine + 0.0030965 S-Adenosyl-L-methionine + 0.2467 L-arginine + 0.20083 L-asparagine + 0.20083 L-aspartate + 40.1102 ATP + 0.0030965 calcium(2+) + 0.0030965 Chloride + 0.010648 cardiolipin (tetraoctadecanoyl, n-C18:0) + 0.010648 cardiolipin (14-methyl-hexadecanoyl, anteiso-C17) + 0.010648 cardiolipin (15-methyl-hexadecanoyl, iso-C17) + 0.0030965 Coenzyme A + 0.0030965 Co2+ + 0.025011 core oligosaccharide lipid A + 0.084104 CTP + 0.0030965 Cu2+ + 0.076147 L-cysteine + 0.019483 dATP + 0.012562 dCTP + 0.012562 dGTP + DNA replication + 0.02504 dTDP-L-rhamnose + 0.019483 dTTP + 0.0030965 Flavin adenine dinucleotide oxidized + 0.0030965 Fe2+ + 0.0030965 Fe3+ + 0.21909 L-glutamine + 0.21909 L-glutamate + 0.50987 Glycine + 0.0030965 Reduced glutathione + 0.13541 GTP + 35.5403 Water + 0.079264 L-histidine + 0.2418 L-isoleucine + 0.0030965 potassium + 0.02504 KDO(2)-lipid IV(A) with laurate + 0.37539 L-leucine + 0.28544 L-lysine + 0.1278 L-methionine + 0.0030965 magnesium + 0.0030965 Mn2+ + 0.0030965 Menaquinone 8 + 0.0030965 Nicotinamide adenine dinucleotide + 0.0030965 Nicotinamide adenine dinucleotide phosphate + 0.010648 phosphatidylethanolamine (dioctadecanoyl, n-C18:0) + 0.010648 Phosphatidylethanolamine (14-methyl-hexadecanoyl, anteiso-C17) + 0.010648 Phosphatidylethanolamine (15-methyl-hexadecanoyl, iso-C17) + 0.010648 Phosphatidylglycerol (dioctadecanoyl, n-C18:0) + 0.010648 Phosphatidylglycerol (14-methyl-hexadecanoyl, anteiso-C17) + 0.010648 Phosphatidylglycerol (15-methyl-hexadecanoyl, iso-C17) + 0.15452 L-phenylalanine + 0.0030965 Protoheme + 0.18435 L-proline + Protein biosynthesis + 0.0030965 Putrescine + 0.0030965 Pyridoxal 5-phosphate + 0.0030965 Ubiquinone-8 + 0.0030965 Riboflavin + RNA transcription + 0.17946 L-serine + 0.0030965 Siroheme + 0.0030965 sulfate + 0.0030965 Spermidine + 0.0030965 5,6,7,8-Tetrahydrofolate + 0.0030965 Thiamine diphosphate + 0.21107 L-threonine + 0.047202 L-tryptophan + 0.12068 L-tyrosine + 0.025011 Undecaprenyl diphosphate + 0.090832 UTP + 0.35223 L-valine + 0.0030965 Zinc -> 0.025011 Peptidoglycan polymer (n-1 subunits) + 40 ADP + 0.0030965 apoprotein + Produced biomass + 0.0030965 Cobinamide + 0.0030965 5,6-Dimethylbenzimidazole + 40 proton + 39.9969 hydrogenphosphate + 0.48461 Diphosphate | cytoplasm | - | - | -